One subsystem of bin7.fa_assembly.RAST.mdl (vicru93/Community-scale-metabolic-modelling-in-AD), a genome-scale metabolic model of an organism or community that the file does not name: 7 reactions and 18 genes.
The model file names no subsystems; reactions are grouped by the subsystem or pathway that their identifiers have in BiGG, VMH, KEGG or MetaCyc, so a group may be only a fragment of its pathway.

1. UDP-glucose:NAD+ 6-oxidoreductase, EC 1.1.1.22
   H2O + 2 NAD + UDP-glucose <-> 2 NADH + 3 H+ + UDPglucuronate  (cytosol)
   Genes: bin7.fa_assembly.RAST.CDS.2580_mRNA and bin7.fa_assembly.RAST.CDS.1696_mRNA and bin7.fa_assembly.RAST.CDS.1696 and bin7.fa_assembly.RAST.CDS.2580
   Rhea 23599, 23597; KEGG R00286; MetaNetX MNXR105063

2. ATP:D-xylulose 5-phosphotransferase, EC 2.7.1.17
   ATP + D-Lyxulose -> ADP + H+ + D-Xylulose5-phosphate  (cytosol)
   Genes: bin7.fa_assembly.RAST.CDS.1655 and bin7.fa_assembly.RAST.CDS.2013 and bin7.fa_assembly.RAST.CDS.1655_mRNA and bin7.fa_assembly.RAST.CDS.2013_mRNA
   Rhea 10967, 10965; KEGG R01639; MetaNetX MNXR105255

3. ATP:L-xylulose 1-phosphotransferase, EC 2.7.1.5
   ATP + L-Lyxulose -> ADP + H+ + L-Xylulose 1-phosphate  (cytosol)
   Genes: bin7.fa_assembly.RAST.CDS.3051 and bin7.fa_assembly.RAST.CDS.3051_mRNA
   KEGG R01902; MetaNetX MNXR139076

4. D-altronate hydro-lyase (2-dehydro-3-deoxy-D-gluconate-forming), EC 4.2.1.7
   D-Altronate -> H2O + 2-keto-3-deoxygluconate  (cytosol)
   Genes: bin7.fa_assembly.RAST.CDS.2913 and bin7.fa_assembly.RAST.CDS.2913_mRNA
   Rhea 15960, 15958; KEGG R01540; MetaNetX MNXR138045

5. D-Mannonate:NAD+ 5-oxidoreductase, EC 1.1.1.57
   NAD + D-Mannonate <-> NADH + H+ + D-Fructuronate  (cytosol)
   Genes: bin7.fa_assembly.RAST.CDS.1967_mRNA and bin7.fa_assembly.RAST.CDS.1967
   KEGG R02454; MetaNetX MNXR101389

6. L-Arabitol:NADP+ 1-oxidoreductase, EC 1.1.1.21
   NADP + L-Lyxitol <-> NADPH + H+ + L-Arabinose  (cytosol)
   Genes: bin7.fa_assembly.RAST.CDS.25_mRNA and bin7.fa_assembly.RAST.CDS.25
   Rhea 25228, 25232; KEGG R01759; MetaNetX MNXR107158, MNXR140856

7. D-mannonate hydro-lyase, EC 4.2.1.8
   D-Mannonate -> H2O + 2-keto-3-deoxygluconate  (cytosol)
   Genes: bin7.fa_assembly.RAST.CDS.1415_mRNA and bin7.fa_assembly.RAST.CDS.1415
   Rhea 20100, 20098; KEGG R05606; MetaNetX MNXR138624

Subsystem: Pentose and glucuronate interconversions